# Cardiolipin Biosynthesis CL(15:1(9Z)/15:1(11Z)/16:1(9Z)/22:1(9Z)) (PW012162)

Organism: Saccharomyces cerevisiae S288C
Source: YMDB

## Reactions of these enzymes among the pathway's metabolites
1. PA(15:1(9Z)/15:1(11Z)) + Hydrogen Ion + Cytidine triphosphate => Pyrophosphate + CDP-DG(15:1(9Z)/15:1(11Z)); enzyme: Phosphatidate cytidylyltransferase (CDS1), Phosphatidate cytidylyltransferase, mitochondrial (TAM41)
2. CDP-DG(15:1(9Z)/15:1(11Z)) + Glycerol 3-phosphate => PGP(15:1(9Z)/15:1(11Z)) + Hydrogen Ion + Cytidine monophosphate; enzyme: CDP-diacylglycerol--glycerol-3-phosphate 3-phosphatidyltransferase (PGS1)
3. PGP(15:1(9Z)/15:1(11Z)) + Water => Phosphate + PG(15:1(9Z)/15:1(11Z)); enzyme: Phosphatidylglycerophosphatase GEP4, mitochondrial (GEP4)
4. PG(15:1(9Z)/15:1(11Z)) + CDP-DG(16:1(9Z)/22:1(9Z)) => Cytidine monophosphate + Hydrogen Ion + CL(15:1(9Z)/15:1(11Z)/16:1(9Z)/22:1(9Z)); enzyme: Cardiolipin synthase (CRD1)
5. CL(15:1(9Z)/15:1(11Z)/16:1(9Z)/22:1(9Z)) => 1-MLCL(0:0/16:0/16:0/16:0); enzyme: Cld1p (N1P9W4)
6. 2-MLCL(16:0/16:0/16:0/0:0) => CL(15:1(9Z)/15:1(11Z)/16:1(9Z)/22:1(9Z)); enzyme: Taz1p (N1NWI7)

## Proteins
Probable 1-acyl-sn-glycerol-3-phosphate acyltransferase (SLC1, YDL052C, P33333); Glycerol-3-phosphate O-acyltransferase 1 (GPT1, YBL011W, P32784); Glycerol-3-phosphate O-acyltransferase 2 (GPT2, YKR067W, P36148); Lysophospholipid acyltransferase (ALE1, YOR175C, Q08548); CDP-diacylglycerol--glycerol-3-phosphate 3-phosphatidyltransferase (PGS1, YCL004W, P25578); Phosphatidate cytidylyltransferase (CDS1, YBR029C, P38221); Cardiolipin synthase (CRD1, YDL142C, Q07560); Lipase 5 (TGL5, YOR081C, Q12043); Lipase 4 (TGL4, YKR089C, P36165); Phosphatidylglycerophosphatase GEP4, mitochondrial (GEP4, YHR100C, P38812); Taz1p (N1NWI7); Cld1p (N1P9W4); Mitochondrial distribution and morphology protein 35 (MDM35, YKL053C-A, O60200); Mitochondrial distribution and morphology protein 10 (MDM10, YAL010C, P18409); Maintenance of mitochondrial morphology protein 1 (MMM1, YLL006W, P41800); Mitochondrial distribution and morphology protein 34 (MDM34, YGL219C, P53083); Phosphatidate cytidylyltransferase, mitochondrial (TAM41, YGR046W, P53230); Protein UPS1, mitochondrial (UPS1, YLR193C, Q05776); Lysophosphatidic acid:oleoyl-CoA acyltransferase 1 (LOA1, YPR139C, Q06508); Mitochondrial distribution and morphology protein 12 (MDM12, YOL009C, Q92328)

## Metabolites
Coenzyme A; Glycerol 3-phosphate; Pyrophosphate; LPA(16:0/0:0); Cytidine triphosphate; Palmityl-CoA; Dihydroxyacetone phosphate; Cytidine monophosphate; NADPH; NADP; hexadec-2-enoyl-CoA; palmitoyl-CoA; hydron; water; phosphate; PA(16:0/16:1(9Z)); CL(15:1(9Z)/15:1(11Z)/16:1(9Z)/22:1(9Z)); 1-MLCL(0:0/16:0/16:0/16:0); 2-MLCL(16:0/16:0/16:0/0:0); CDP-DG(15:1(9Z)/15:1(11Z)); CDP-DG(16:1(9Z)/22:1(9Z)); PA(15:1(9Z)/15:1(11Z)); PGP(15:1(9Z)/15:1(11Z)); PG(15:1(9Z)/15:1(11Z)); Glycerone phosphate